CoA synthesis in an organism or community that the file does not name
Subsystem of Sphingomonas_sp_MAG_01_testmultiplegenomes (TheMEMOLab/SalmonMicrobialGenomeAtlas_SMGA), a genome-scale metabolic model of an organism or community that the file does not name. It holds 11 reactions and 10 genes.

- apoprotein + Coenzyme A => acyl carrier protein + proton + adenosine 3,5-bismonophosphate(4-) in the cytosol. acyl-carrier protein synthase (EC 2.7.8.7), encoded by Sphingomonas_sp._MAG_01__testmultiplegenomes.RAST.CDS.1684.
- 3-methyl-2-oxobutanoate + Water + 5,10-Methylenetetrahydrofolate => 2-Dehydropantoate + 5,6,7,8-Tetrahydrofolate in the cytosol. 3-methyl-2-oxobutanoate hydroxymethyltransferase (EC 2.1.2.11), encoded by Sphingomonas_sp._MAG_01__testmultiplegenomes.RAST.CDS.3017 or Sphingomonas_sp._MAG_01__testmultiplegenomes.RAST.CDS.456.
- 2-Dehydropantoate + proton + Nicotinamide adenine dinucleotide phosphate - reduced <=> Nicotinamide adenine dinucleotide phosphate + (R)-Pantoate in the cytosol. 2 dehydropantoate 2 reductase, encoded by Sphingomonas_sp._MAG_01__testmultiplegenomes.RAST.CDS.105 or Sphingomonas_sp._MAG_01__testmultiplegenomes.RAST.CDS.2833.
- beta-alanine + ATP + (R)-Pantoate => AMP + proton + (R)-Pantothenate + Diphosphate in the cytosol. pantothenate synthase (EC 6.3.2.1), encoded by Sphingomonas_sp._MAG_01__testmultiplegenomes.RAST.CDS.2483.
- ATP + (R)-Pantothenate => D-4-Phosphopantothenate + ADP + proton in the cytosol. Pantothenate Kinase (EC 2.7.1.33), encoded by Sphingomonas_sp._MAG_01__testmultiplegenomes.RAST.CDS.2693.
- D-4-Phosphopantothenate + ATP + L-cysteine => N-((R)-4-Phosphopantothenoyl)-L-cysteine + AMP + proton + Diphosphate in the cytosol. Phosphopantothenate-Cysteine Ligase (EC 6.3.2, 6.3.2.5), encoded by Sphingomonas_sp._MAG_01__testmultiplegenomes.RAST.CDS.760.
- N-((R)-4-Phosphopantothenoyl)-L-cysteine + proton => Carbon dioxide + Pantetheine 4-phosphate in the cytosol. Phosphopantothenoylcysteine Decarboxylase (EC 4.1.1.36), encoded by Sphingomonas_sp._MAG_01__testmultiplegenomes.RAST.CDS.760.
- ATP + proton + Pantetheine 4-phosphate => Dephospho-CoA + Diphosphate in the cytosol. Phosphopantetheine Adenylyltransferase (Ec 2.7.7.3), encoded by Sphingomonas_sp._MAG_01__testmultiplegenomes.RAST.CDS.657.
- ATP + Dephospho-CoA => ADP + Coenzyme A + proton in the cytosol. Dephospho Coenzyme A Kinase (EC 2.7.1.24), encoded by Sphingomonas_sp._MAG_01__testmultiplegenomes.RAST.CDS.1532.
- ATP + pantetheine <=> ADP + proton + Pantetheine 4-phosphate in the cytosol. ATP:Pantothenate 4-Phosphotransferase, encoded by Sphingomonas_sp._MAG_01__testmultiplegenomes.RAST.CDS.2693.
- D-4-Phosphopantothenate + CTP + L-cysteine => N-((R)-4-Phosphopantothenoyl)-L-cysteine + CMP + proton + Diphosphate in the cytosol. (R)-4-Phosphopantothenate:L-Cysteine Ligase Ec:6.3.2.5, encoded by Sphingomonas_sp._MAG_01__testmultiplegenomes.RAST.CDS.760.

Genes: Sphingomonas_sp._MAG_01__testmultiplegenomes.RAST.CDS.1684, Sphingomonas_sp._MAG_01__testmultiplegenomes.RAST.CDS.1532, Sphingomonas_sp._MAG_01__testmultiplegenomes.RAST.CDS.105, Sphingomonas_sp._MAG_01__testmultiplegenomes.RAST.CDS.2833, Sphingomonas_sp._MAG_01__testmultiplegenomes.RAST.CDS.3017, Sphingomonas_sp._MAG_01__testmultiplegenomes.RAST.CDS.456, Sphingomonas_sp._MAG_01__testmultiplegenomes.RAST.CDS.2483, Sphingomonas_sp._MAG_01__testmultiplegenomes.RAST.CDS.2693, Sphingomonas_sp._MAG_01__testmultiplegenomes.RAST.CDS.760, Sphingomonas_sp._MAG_01__testmultiplegenomes.RAST.CDS.657